One subsystem of Stanieria-Cyanosphaera (paromita98/RECONSTRUCTION-OF-GENOME-SCALE-METABOLIC-MODEL), a genome-scale metabolic model of Stanieria cyanosphaera: 57 reactions and 5 genes.

1. Dodecanoyl-[acyl-carrier protein]:malonyl-CoA C-acyltransferase(decarboxylating, oxoacyl- and enoyl-reducing), EC 2.3.1.86
   H+ + NADH + (2E)-Dodecenoyl-[acp] => NAD + Dodecanoyl-ACP  (cytosol)
   Genes: NC_019748_1_245773_247245 or NC_019748_1_2806645_2807409
   KEGG R04724; MetaNetX MNXR109080

2. dodecanoyl-[acyl-carrier-protein]:malonyl-[acyl-carrier-protein] C-acyltransferase (decarboxylating), EC 2.3.1.179, 2.3.1.41
   H+ + Dodecanoyl-ACP + Malonyl-acyl-carrierprotein- => CO2 + 3-oxotetradecanoyl-acp + ACP  (cytosol)
   Genes: NC_019748_1_1023802_1025031 or NC_019748_1_1466437_1467402 or NC_019748_1_245773_247245
   KEGG R04726; MetaNetX MNXR109082

3. (3R)-3-Hydroxytetradecanoyl-[acyl-carrier-protein]:NADP+ oxidoreductase, EC 2.3.1.86
   NADP + HMA <=> H+ + NADPH + 3-oxotetradecanoyl-acp  (cytosol)
   Genes: NC_019748_1_245773_247245 or NC_019748_1_2458423_2459154
   KEGG R04566; MetaNetX MNXR94944

4. (3R)-3-Hydroxybutanoyl-[acyl-carrier-protein] hydro-lyase, EC 4.2.1.59, 4.2.1.58, 4.2.1.60, 4.2.1.61
   (R)-3-Hydroxybutanoyl-[acyl-carrier protein] => H2O + But-2-enoyl-[acyl-carrier protein]  (cytosol)
   KEGG R04428; MetaNetX MNXR94886

5. Butyryl-[acyl-carrier protein]:malonyl-CoA C-acyltransferase(decarboxylating, oxoacyl- and enoyl-reducing), EC 2.3.1.86
   H+ + NADH + But-2-enoyl-[acyl-carrier protein] => NAD + Butyryl-ACP  (cytosol)
   Genes: NC_019748_1_245773_247245 or NC_019748_1_2806645_2807409
   KEGG R04429; MetaNetX MNXR108883

6. butyryl-[acyl-carrier protein]:malonyl-[acyl-carrier-protein] C-acyltransferase (decarboxylating), EC 2.3.1.179, 2.3.1.41
   H+ + Butyryl-ACP + Malonyl-acyl-carrierprotein- => CO2 + 3-Oxohexanoyl-[acp] + ACP  (cytosol)
   Genes: NC_019748_1_1023802_1025031 or NC_019748_1_1466437_1467402 or NC_019748_1_245773_247245
   KEGG R04952; MetaNetX MNXR109245

7. (3R)-3-Hydroxyhexanoyl-[acyl-carrier-protein]:NADP+ oxidoreductase, EC 2.3.1.86
   NADP + D-3-Hydroxyhexanoyl-[acp] <=> H+ + NADPH + 3-Oxohexanoyl-[acp]  (cytosol)
   Genes: NC_019748_1_245773_247245 or NC_019748_1_2458423_2459154
   KEGG R04953; MetaNetX MNXR94952

8. 3-hydroxyacyl-[acyl-carrier-protein] dehydratase (n-C4:0), EC 4.2.1.59, 4.2.1.58, 4.2.1.60, 4.2.1.61
   (R)-3-Hydroxyacyl-[acyl-carrier protein] <=> H2O + But-2-enoyl-[acyl-carrier protein]  (cytosol)

9. (3R)-3-Hydroxybutanoyl-[acyl-carrier-protein] hydro-lyase, EC 2.3.1.86
   D-3-Hydroxyhexanoyl-[acp] <=> H2O + (2E)-Hexenoyl-[acp]  (cytosol)
   Genes: NC_019748_1_245773_247245
   KEGG R04954; MetaNetX MNXR94887

10. Hexanoyl-[acyl-carrier protein]:malonyl-CoA C-acyltransferase(decarboxylating, oxoacyl- and enoyl-reducing), EC 2.3.1.86
   H+ + NADH + (2E)-Hexenoyl-[acp] => NAD + Hexanoyl-ACP  (cytosol)
   Genes: NC_019748_1_245773_247245 or NC_019748_1_2806645_2807409
   KEGG R04955; MetaNetX MNXR109246

11. hexanoyl-[acyl-carrier protein]:malonyl-[acyl-carrier-protein] C-acyltransferase (decarboxylating), EC 2.3.1.179, 2.3.1.41
   H+ + Hexanoyl-ACP + Malonyl-acyl-carrierprotein- => CO2 + 3-oxooctanoyl-acp + ACP  (cytosol)
   Genes: NC_019748_1_1023802_1025031 or NC_019748_1_1466437_1467402 or NC_019748_1_245773_247245
   KEGG R04957; MetaNetX MNXR109248

12. (3R)-3-Hydroxyoctanoyl-[acyl-carrier-protein]:NADP+ oxidoreductase, EC 2.3.1.86
   NADP + (R)-3-Hydroxyoctanoyl-[acyl-carrier protein] <=> H+ + NADPH + 3-oxooctanoyl-acp  (cytosol)
   Genes: NC_019748_1_245773_247245 or NC_019748_1_2458423_2459154
   KEGG R04536; MetaNetX MNXR94953

13. (3R)-3-Hydroxypalmitoyl-[acyl-carrier-protein] hydro-lyase, EC 2.3.1.86
   R-3-hydroxypalmitoyl-acyl-carrierprotein- <=> H2O + (2E)-Hexadecenoyl-[acp]  (cytosol)
   Genes: NC_019748_1_245773_247245
   KEGG R04544; MetaNetX MNXR94881

14. Hexadecanoyl-[acyl-carrier protein]:malonyl-CoA C-acyltransferase(decarboxylating, oxoacyl- and enoyl-reducing), EC 2.3.1.86
   H+ + NADH + (2E)-Hexadecenoyl-[acp] => NAD + hexadecanoyl-acp  (cytosol)
   Genes: NC_019748_1_245773_247245 or NC_019748_1_2806645_2807409
   KEGG R04969; MetaNetX MNXR109258

15. trans hexadecenoyl-[acp] reductase, EC 1.3.1.9
   H+ + NADH + (2E)-Hexadecenoyl-[acp] => NAD + Palmitoyl-ACP  (cytosol)
   Genes: NC_019748_1_2806645_2807409

16. 3-oxoacyl-[acyl-carrier-protein] synthase (n-C18:0), EC 2.3.1.179, 2.3.1.41
   H+ + Malonyl-acyl-carrierprotein- + Palmitoyl-ACP => CO2 + ACP + 3-Oxooctadecanoyl-[acyl-carrier protein]  (cytosol)
   Genes: NC_019748_1_1023802_1025031

17. 3-oxoacyl-[acyl-carrier-protein] reductase (n-C18:0), EC 1.1.1.100
   H+ + NADPH + 3-Oxooctadecanoyl-[acyl-carrier protein] <=> NADP + R-3-Hydroxyoctadecanoyl-acyl-carrierprotein-  (cytosol)
   Genes: NC_019748_1_2458423_2459154

18. 3-hydroxyacyl-[acyl-carrier-protein] dehydratase (n-C18:0), EC 4.2.1.59, 4.2.1.58, 4.2.1.60, 4.2.1.61
   R-3-Hydroxyoctadecanoyl-acyl-carrierprotein- => H2O + trans-octadec-2-enoyl-[acyl-carrier protein]  (cytosol)
   KEGG R07764; MetaNetX MNXR94883

19. (3R)-3-Hydroxybutanoyl-[acyl-carrier-protein] hydro-lyase, EC 2.3.1.86
   (R)-3-Hydroxyoctanoyl-[acyl-carrier protein] => H2O + (2E)-Octenoyl-[acp]  (cytosol)
   Genes: NC_019748_1_245773_247245
   KEGG R04537; MetaNetX MNXR94888

20. Octanoyl-[acyl-carrier protein]:malonyl-CoA C-acyltransferase(decarboxylating, oxoacyl- and enoyl-reducing), EC 2.3.1.86
   H+ + NADH + (2E)-Octenoyl-[acp] => NAD + Octanoyl-ACP  (cytosol)
   Genes: NC_019748_1_245773_247245 or NC_019748_1_2806645_2807409
   KEGG R04958; MetaNetX MNXR109249

21. Octanoyl-[acyl-carrier protein]:malonyl-[acyl-carrier-protein] C-acyltransferase (decarboxylating), EC 2.3.1.179, 2.3.1.41
   H+ + Octanoyl-ACP + Malonyl-acyl-carrierprotein- => CO2 + 3-oxodecanoyl-acp + ACP  (cytosol)
   Genes: NC_019748_1_1023802_1025031 or NC_019748_1_1466437_1467402 or NC_019748_1_245773_247245
   KEGG R04960; MetaNetX MNXR109251

22. (3R)-3-Hydroxydecanoyl-[acyl-carrier-protein]:NADP+ oxidoreductase, EC 2.3.1.86
   H+ + NADPH + 3-oxodecanoyl-acp => NADP + (R)-3-Hydroxydecanoyl-[acyl-carrier protein]  (cytosol)
   Genes: NC_019748_1_245773_247245 or NC_019748_1_2458423_2459154
   KEGG R04534; MetaNetX MNXR94941

23. (3R)-3-Hydroxybutanoyl-[acyl-carrier-protein] hydro-lyase, EC 2.3.1.86
   (R)-3-Hydroxydecanoyl-[acyl-carrier protein] <=> H2O + (2E)-Decenoyl-[acp]  (cytosol)
   Genes: NC_019748_1_245773_247245
   KEGG R04535; MetaNetX MNXR94876

24. Decanoyl-[acyl-carrier protein]:malonyl-CoA C-acyltransferase(decarboxylating, oxoacyl- and enoyl-reducing), EC 2.3.1.86
   H+ + NADH + (2E)-Decenoyl-[acp] => NAD + Decanoyl-ACP  (cytosol)
   Genes: NC_019748_1_245773_247245 or NC_019748_1_2806645_2807409
   KEGG R04961; MetaNetX MNXR109252

25. Decanoyl-[acyl-carrier protein]:malonyl-[acyl-carrier-protein] C-acyltransferase (decarboxylating), EC 2.3.1.179, 2.3.1.41
   H+ + Decanoyl-ACP + Malonyl-acyl-carrierprotein- => CO2 + 3-oxododecanoyl-acp + ACP  (cytosol)
   Genes: NC_019748_1_1023802_1025031 or NC_019748_1_1466437_1467402 or NC_019748_1_245773_247245
   KEGG R04963; MetaNetX MNXR109254

26. (3R)-3-Hydroxydodecanoyl-[acyl-carrier-protein]:NADP+ oxidoreductase, EC 2.3.1.86
   NADP + D-3-Hydroxydodecanoyl-[acp] <=> H+ + NADPH + 3-oxododecanoyl-acp  (cytosol)
   Genes: NC_019748_1_245773_247245 or NC_019748_1_2458423_2459154
   KEGG R04964; MetaNetX MNXR94942

27. (3R)-3-Hydroxypalmitoyl-[acyl-carrier-protein] hydro-lyase, EC 2.3.1.86
   HMA <=> H2O + (2E)-Tetradecenoyl-[acp]  (cytosol)
   Genes: NC_019748_1_245773_247245
   KEGG R04568; MetaNetX MNXR94879

28. Tetradecanoyl-[acyl-carrier protein]:malonyl-CoA C-acyltransferase(decarboxylating, oxoacyl- and enoyl-reducing), EC 2.3.1.86
   H+ + NADH + (2E)-Tetradecenoyl-[acp] => NAD + Myristoyl-ACP  (cytosol)
   Genes: NC_019748_1_245773_247245 or NC_019748_1_2806645_2807409
   KEGG R04966; MetaNetX MNXR109255

29. Tetradecanoyl-[acyl-carrier protein]:malonyl-[acyl-carrier-protein] C-acyltransferase (decarboxylating), EC 2.3.1.179, 2.3.1.41
   H+ + Myristoyl-ACP + Malonyl-acyl-carrierprotein- => CO2 + 3-oxohexadecanoyl-acp + ACP  (cytosol)
   Genes: NC_019748_1_1023802_1025031 or NC_019748_1_1466437_1467402 or NC_019748_1_245773_247245
   KEGG R04968; MetaNetX MNXR109257

30. (3R)-3-Hydroxypalmitoyl-[acyl-carrier-protein]:NADP+ oxidoreductase, EC 2.3.1.86
   NADP + R-3-hydroxypalmitoyl-acyl-carrierprotein- <=> H+ + NADPH + 3-oxohexadecanoyl-acp  (cytosol)
   Genes: NC_019748_1_245773_247245 or NC_019748_1_2458423_2459154
   KEGG R04543; MetaNetX MNXR94946

31. (3R)-3-Hydroxybutanoyl-[acyl-carrier protein]:NADP+ oxidoreductase, EC 2.3.1.86
   NADP + (R)-3-Hydroxybutanoyl-[acyl-carrier protein] <=> H+ + NADPH + Acetoacetyl-ACP  (cytosol)
   Genes: NC_019748_1_245773_247245 or NC_019748_1_2458423_2459154
   KEGG R04533; MetaNetX MNXR94951

32. acyl-[acyl-carrier-protein]:NAD+ oxidoreductase, EC 1.3.1.9
   H+ + NADH + trans-2,3-Dehydroacyl-[acyl-carrier protein] => NAD + Acyl-[acyl-carrier protein]  (cytosol)
   Genes: NC_019748_1_2806645_2807409
   KEGG R01403; MetaNetX MNXR106970

33. (3R)-3-Hydroxypalmitoyl-[acyl-carrier protein] hydro-lyase, EC 4.2.1.59, 4.2.1.58, 4.2.1.60, 4.2.1.61
   R-3-hydroxypalmitoyl-acyl-carrierprotein- <=> H2O + 2-Hexadecenoyl-[acyl-carrier protein]  (cytosol)

34. rxn07579, EC 1.3.1.9
   H+ + NADH + (2E)-Octadecenoyl-[acp] => NAD + Stearoyl-[acyl-carrier protein]  (cytosol)
   Genes: NC_019748_1_2806645_2807409
   KEGG R07765; MetaNetX MNXR111353

35. 3-oxoacyl-[acyl-carrier-protein] synthase (n-C12:1), EC 2.3.1.179, 2.3.1.41
   H+ + Malonyl-acyl-carrierprotein- + cis-dec-3-enoyl-[acyl-carrier protein] => CO2 + ACP + 3-oxo-cis-dodec-5-enoyl-[acyl-carrier protein]  (cytosol)
   Genes: NC_019748_1_1023802_1025031

36. 3-oxoacyl-[acyl-carrier-protein] reductase (n-C12:1), EC 1.1.1.100
   H+ + NADPH + 3-oxo-cis-dodec-5-enoyl-[acyl-carrier protein] <=> NADP + (R)-3-hydroxy-cis-dodec-5-enoyl-[acyl-carrier protein]  (cytosol)
   Genes: NC_019748_1_2458423_2459154

37. 3-hydroxyacyl-[acyl-carrier-protein] dehydratase (n-C12:1), EC 4.2.1.59, 4.2.1.58, 4.2.1.60, 4.2.1.61
   (R)-3-hydroxy-cis-dodec-5-enoyl-[acyl-carrier protein] => H2O + trans-3-cis-5-dodecenoyl-[acyl-carrier protein]  (cytosol)

38. enoyl-[acyl-carrier-protein] reductase (NADH) (n-C12:1), EC 1.3.1.9
   H+ + NADH + trans-3-cis-5-dodecenoyl-[acyl-carrier protein] <=> NAD + cis-dodec-5-enoyl-[acyl-carrier protein]  (cytosol)
   Genes: NC_019748_1_2806645_2807409

39. 3-oxoacyl-[acyl-carrier-protein] synthase (n-C14:1), EC 2.3.1.179, 2.3.1.41
   H+ + Malonyl-acyl-carrierprotein- + cis-dodec-5-enoyl-[acyl-carrier protein] => CO2 + ACP + 3-oxo-cis-myristol-7-eoyl-[acyl-carrier protein]  (cytosol)
   Genes: NC_019748_1_1023802_1025031

40. 3-oxoacyl-[acyl-carrier-protein] reductase (n-C14:1), EC 1.1.1.100
   H+ + NADPH + 3-oxo-cis-myristol-7-eoyl-[acyl-carrier protein] <=> NADP + (R)-3-hydroxy-cis-myristol-7-eoyl-[acyl-carrier protein]  (cytosol)
   Genes: NC_019748_1_2458423_2459154

41. 3-hydroxyacyl-[acyl-carrier-protein] dehydratase (n-C14:1), EC 4.2.1.59, 4.2.1.58, 4.2.1.60, 4.2.1.61
   (R)-3-hydroxy-cis-myristol-7-eoyl-[acyl-carrier protein] => H2O + trans-3-cis-7-myristoleoyl-[acyl-carrier protein]  (cytosol)

42. enoyl-[acyl-carrier-protein] reductase (NADH) (n-C14:1), EC 1.3.1.9
   H+ + NADH + trans-3-cis-7-myristoleoyl-[acyl-carrier protein] <=> NAD + Tetradecenoyl-ACP  (cytosol)
   Genes: NC_019748_1_2806645_2807409

43. 3-oxoacyl-[acyl-carrier-protein] synthase (n-C16:1), EC 2.3.1.179, 2.3.1.41
   H+ + Malonyl-acyl-carrierprotein- + Tetradecenoyl-ACP => CO2 + ACP + 3-oxo-cis-palm-9-eoyl-[acyl-carrier protein]  (cytosol)
   Genes: NC_019748_1_1023802_1025031

44. 3-oxoacyl-[acyl-carrier-protein] reductase (n-C16:1), EC 1.1.1.100
   H+ + NADPH + 3-oxo-cis-palm-9-eoyl-[acyl-carrier protein] <=> NADP + (R)-3-hydroxy-cis-palm-9-eoyl-[acyl-carrier protein]  (cytosol)
   Genes: NC_019748_1_2458423_2459154

45. 3-hydroxyacyl-[acyl-carrier-protein] dehydratase (n-C16:1), EC 4.2.1.59, 4.2.1.58, 4.2.1.60, 4.2.1.61
   (R)-3-hydroxy-cis-palm-9-eoyl-[acyl-carrier protein] => H2O + trans-3-cis-9-palmitoleoyl-[acyl-carrier protein]  (cytosol)

46. enoyl-[acyl-carrier-protein] reductase (NADH) (n-C16:1), EC 1.3.1.9
   H+ + NADH + trans-3-cis-9-palmitoleoyl-[acyl-carrier protein] <=> NAD + Hexadecenoyl-ACP  (cytosol)
   Genes: NC_019748_1_2806645_2807409

47. 3-oxoacyl-[acyl-carrier-protein] synthase (n-C18:1), EC 2.3.1.179, 2.3.1.41
   H+ + Malonyl-acyl-carrierprotein- + Hexadecenoyl-ACP => CO2 + ACP + 3-oxo-cis-vacc-11-enoyl-[acyl-carrier protein]  (cytosol)
   Genes: NC_019748_1_1023802_1025031

48. 3-oxoacyl-[acyl-carrier-protein] reductase (n-C18:1), EC 1.1.1.100
   H+ + NADPH + 3-oxo-cis-vacc-11-enoyl-[acyl-carrier protein] <=> NADP + (R)-3-hydroxy-cis-vacc-11-enoyl-[acyl-carrier protein]  (cytosol)
   Genes: NC_019748_1_2458423_2459154

49. 3-hydroxyacyl-[acyl-carrier-protein] dehydratase (n-C18:1), EC 4.2.1.59, 4.2.1.58, 4.2.1.60, 4.2.1.61
   (R)-3-hydroxy-cis-vacc-11-enoyl-[acyl-carrier protein] => H2O + trans-3-cis-11-vacceoyl-[acyl-carrier protein]  (cytosol)

50. enoyl-[acyl-carrier-protein] reductase (NADH) (n-C18:1), EC 1.3.1.9
   H+ + NADH + trans-3-cis-11-vacceoyl-[acyl-carrier protein] <=> NAD + Octadecenoyl-ACP  (cytosol)
   Genes: NC_019748_1_2806645_2807409

51. b-ketoacyl synthetase (Iso-C14:0), EC 2.3.1.179, 2.3.1.41
   12 H+ + 8 NADPH + 4 Malonyl-acyl-carrierprotein- + Iso-C6:0 ACP => 4 H2O + 4 CO2 + 8 NADP + 4 ACP + Iso-C14:0 ACP  (cytosol)
   Genes: NC_019748_1_1023802_1025031

52. b-ketoacyl synthetase (Iso-C15:0), EC 2.3.1.179, 2.3.1.41
   12 H+ + 8 NADPH + 4 Malonyl-acyl-carrierprotein- + Iso-C7:0 ACP => 4 H2O + 4 CO2 + 8 NADP + 4 ACP + iso-C15:0 ACP  (cytosol)
   Genes: NC_019748_1_1023802_1025031

53. b-ketoacyl synthetase (C15:0), EC 2.3.1.179, 2.3.1.41
   15 H+ + 10 NADPH + 5 Malonyl-acyl-carrierprotein- + Fatty Acid (n-C5:0 ACP) => 5 H2O + 5 CO2 + 10 NADP + 5 ACP + pentadecanoyl-ACP (n-C15:0ACP)  (cytosol)
   Genes: NC_019748_1_1023802_1025031

54. b-ketoacyl synthetase (Iso-C16:0), EC 2.3.1.179, 2.3.1.41
   15 H+ + 10 NADPH + 5 Malonyl-acyl-carrierprotein- + Iso-C6:0 ACP => 5 H2O + 5 CO2 + 10 NADP + 5 ACP + Iso-C16:0 ACP  (cytosol)
   Genes: NC_019748_1_1023802_1025031

55. b-ketoacyl synthetase (C17:0), EC 2.3.1.179, 2.3.1.41
   18 H+ + 12 NADPH + 6 Malonyl-acyl-carrierprotein- + Fatty Acid (n-C5:0 ACP) => 6 H2O + 6 CO2 + 12 NADP + 6 ACP + heptadecanoyl-ACP (n-C17:0ACP)  (cytosol)
   Genes: NC_019748_1_1023802_1025031

56. MALONYL-ACPDECARBOX-RXN, EC 2.3.1.179, 2.3.1.41
   H+ + Malonyl-acyl-carrierprotein- => CO2 + Acetyl-ACP  (cytosol)
   Genes: NC_019748_1_1023802_1025031

57. Acyl-[acyl-carrier-protein]:malonyl-[acyl-carrier-protein] C-acyltransferase (decarboxylating), EC 2.3.1.179, 2.3.1.41
   H+ + Malonyl-acyl-carrierprotein- + Acetyl-ACP => CO2 + Acetoacetyl-ACP + ACP  (cytosol)
   Genes: NC_019748_1_1023802_1025031 or NC_019748_1_1466437_1467402 or NC_019748_1_245773_247245
   KEGG R04355; MetaNetX MNXR100912

Subsystem: (5Z)-dodecenoate biosynthesis I